Path2Models BMID000000140812: Glycine, serine and threonine metabolism
Organism: Tsukamurella paurometabola (strain ATCC 8368 / DSM 20162 / JCM 10117 / NBRC 16120 / NCTC 13040)
39 reactions and 68 genes.
The model assigns no subsystems; reactions are grouped by the KEGG pathway of their KEGG reaction, so a group may be only a fragment of its pathway. Arrows are two-way because the pipeline did not curate directions.

1. Ectoine hydro-lyase, EC 4.2.1.108
   H2O + ectoine zwitterion <=> N(4)-acetyl-L-2,4-diaminobutyric acid zwitterion  (intracellular)
   Genes: Tpau_1555 or MetaCyc_GI2W_1573_MONOMER

2. L-2,4-diaminobutyrate acetyltransferase, EC 2.3.1.178
   H(+) + CoA + N(4)-acetyl-L-2,4-diaminobutyric acid zwitterion <=> acetyl-CoA(4-) + L-2,4-diazaniumylbutyrate  (intracellular)
   Genes: Tpau_1557 or MetaCyc_GI2W_1575_MONOMER

3. L-2,4-diaminobutyrate:2-oxoglutarate 4-aminotransferase, EC 2.6.1.-, 2.6.1.76
   2-oxoglutarate + L-2,4-diazaniumylbutyrate <=> L-aspartate 4-semialdehyde + L-glutamate  (intracellular)
   Genes: Tpau_1556 or Tpau_4113 or MetaCyc_GI2W_1574_MONOMER

4. L-Aspartate-4-semialdehyde:NADP+ oxidoreductase (phosphorylating), EC 1.2.1.11
   H(+) + 4-phosphonato-L-aspartic acid(2-) + NADPH <=> L-aspartate 4-semialdehyde + NADP(+) + phosphate  (intracellular)
   Genes: Tpau_3981 or MetaCyc_GI2W_4022_MONOMER

5. L-Homoserine:NAD+ oxidoreductase, EC 1.1.1.3
   H(+) + NADH(2-) + L-aspartate 4-semialdehyde <=> L-homoserine zwitterion + NAD(+)  (intracellular)
   Genes: Tpau_1230

6. ATP:L-homoserine O-phosphotransferase, EC 2.7.1.39
   H(+) + O-phosphonato-L-homoserine(2-) + ADP <=> ATP + L-homoserine zwitterion  (intracellular)
   Genes: Tpau_1232 or MetaCyc_GI2W_1241_MONOMER

7. L-homoserine:NADP+ oxidoreductase, EC 1.1.1.3
   H(+) + L-aspartate 4-semialdehyde + NADPH <=> L-homoserine zwitterion + NADP(+)  (intracellular)
   Genes: Tpau_1230 or MetaCyc_GI2W_1239_MONOMER

8. p-Cumic alcohol:NADP+ oxidoreductase, EC 1.2.1.8
   H2O + betaine aldehyde + NADP(+) <=> 2 H(+) + betaine + NADPH  (intracellular)
   Genes: Tpau_2793

9. p-cumic alcohol:NAD+ oxidoreductase, EC 1.2.1.3, 1.2.1.8
   H2O + betaine aldehyde + NAD(+) <=> 2 H(+) + NADH(2-) + betaine  (intracellular)
   Genes: Tpau_2793 or MetaCyc_GI2W_2823_MONOMER

10. Trimethylaminoacetate:L-homosysteine S-methyltransferase, EC 2.1.1.5
   homocysteine zwitterion + betaine <=> N,N-dimethylglycine zwitterion + L-methionine zwitterion  (intracellular)
   Genes: Tpau_2144

11. 3-Phospho-D-glycerate:NAD+ 2-oxidoreductase, EC 1.1.1.95
   H(+) + NADH(2-) + 3-phospho-hydroxypyruvate <=> 3-phospho-D-glycerate + NAD(+)  (intracellular)
   Genes: Tpau_1543 or Tpau_2856 or MetaCyc_GI2W_2889_MONOMER

12. 2-Phospho-D-glycerate 2,3-phosphomutase, EC 5.4.2.1, 5.4.2.4
   3-phospho-D-glycerate <=> 2-phospho-D-glycerate  (intracellular)
   Genes: Tpau_0146 or Tpau_0651 or Tpau_1113 or Tpau_2710 or Tpau_2806 or MetaCyc_GI2W_149_MONOMER or MetaCyc_GI2W_692_MONOMER or MetaCyc_GI2W_1121_MONOMER or MetaCyc_GI2W_2158_MONOMER or MetaCyc_GI2W_2737_MONOMER or MetaCyc_GI2W_2836_MONOMER or MetaCyc_GI2W_3696_MONOMER

13. ATP:(R)-glycerate 3-phosphotransferase, EC 2.7.1.31
   H(+) + 3-phospho-D-glycerate + ADP <=> D-glycerate + ATP  (intracellular)
   Genes: Tpau_1529 or MetaCyc_GI2W_1547_MONOMER

14. dihydrolipoylprotein:NAD+ oxidoreductase, EC 1.8.1.4
   H(+) + NADH(2-) + lipoylprotein <=> dihydrolipoylprotein + NAD(+)  (intracellular)
   Genes: Tpau_0989 or Tpau_2717 or Tpau_3674

15. S-aminomethyldihydrolipoylprotein:(6S)-tetrahydrofolate aminomethyltransferase (ammonia-forming), EC 2.1.2.10
   NH4(+) + dihydrolipoylprotein + (6R)-5,10-methylenetetrahydrofolate <=> (6S)-5,6,7,8-tetrahydrofolate + S(8)-aminomethyldihydrolipoylprotein  (intracellular)
   Genes: Tpau_1523 or Tpau_3130

16. glycine:lipoylprotein oxidoreductase (decarboxylating and acceptor-aminomethylating), EC 1.4.4.2
   CO(2) + S(8)-aminomethyldihydrolipoylprotein <=> glycine + lipoylprotein  (intracellular)
   Genes: Tpau_2334

17. L-Allothreonine acetaldehyde-lyase, EC 4.1.2.48, 4.1.2.49, 4.1.2.5
   glycine + acetaldehyde <=> L-allothreonine zwitterion  (intracellular)
   Genes: Tpau_0921

18. 5,10-Methylenetetrahydrofolate:glycine hydroxymethyltransferase, EC 2.1.2.1
   (6R)-5,10-methylenetetrahydrofolate + H2O + glycine <=> L-serine + (6S)-5,6,7,8-tetrahydrofolate  (intracellular)
   Genes: Tpau_3130 or Tpau_1523 or MetaCyc_GI2W_3164_MONOMER

19. L-serine hydro-lyase (adding homocysteine; L-cystathionine-forming), EC 4.2.1.22
   H2O + L-cystathionine dizwitterion <=> homocysteine zwitterion + L-serine  (intracellular)
   Genes: Tpau_3152 or MetaCyc_GI2W_1303_MONOMER or MetaCyc_GI2W_3186_MONOMER

20. O-phospho-L-serine phosphohydrolase, EC 3.1.3.2, 3.1.3.26, 3.1.3.3, 3.1.3.8
   H2O + O-phospho-L-serine <=> L-serine + phosphate  (intracellular)
   Genes: Tpau_2940 or MetaCyc_GI2W_2973_MONOMER

21. L-serine ammonia-lyase, EC 4.2.1.13, 4.3.1.15, 4.3.1.17, 4.3.1.19
   NH4(+) + pyruvate <=> L-serine  (intracellular)
   Genes: Tpau_0213 or Tpau_1991 or MetaCyc_GI2W_216_MONOMER

22. CDP-diacylglycerol:L-serine 3-phosphatidyltransferase, EC 2.7.8.8
   H(+) + CMP + 3-sn-phosphatidyl-L-serine <=> a CDP-diacylglycerol + L-serine  (intracellular)
   Genes: Tpau_3710 or MetaCyc_GI2W_3751_MONOMER

23. L-serine hydro-lyase [adding 1-C-(indol-3-yl)glycerol 3-phosphate; L-tryptophan and glyceraldehyde-3-phosphate-forming], EC 4.2.1.20
   H2O + D-glyceraldehyde 3-phosphate + L-tryptophan zwitterion <=> L-serine + (1S,2R)-1-C-(indol-3-yl)glycerol 3-phosphate(2-)  (intracellular)
   Genes: Tpau_2054 or Tpau_2055 or MetaCyc_GI2W_2074_MONOMER

24. L-serine hydro-lyase (adding hydrogen sulfide, L-cysteine-forming), EC 4.2.1.22, 4.4.1.1
   H2O + L-cysteine zwitterion <=> H(+) + L-serine + hydrogen sulfide  (intracellular)
   Genes: Tpau_3152

25. L-Serine:glyoxylate aminotransferase, EC 2.6.1.45
   L-serine + glyoxylate <=> glycine + 3-hydroxypyruvate  (intracellular)
   Genes: Tpau_3130

26. L-threonine acetaldehyde-lyase (glycine-forming), EC 4.1.2.48, 4.1.2.5
   glycine + acetaldehyde <=> L-threonine zwitterion  (intracellular)
   Genes: Tpau_0921 or MetaCyc_GI2W_929_MONOMER

27. L-threonine ammonia-lyase (2-oxobutanoate-forming), EC 4.3.1.19
   NH4(+) + 2-oxobutanoate <=> L-threonine zwitterion  (intracellular)
   Genes: Tpau_1991 or MetaCyc_GI2W_2011_MONOMER

28. O-phospho-L-homoserine phosphate-lyase (adding water;L-threonine-forming), EC 4.2.3.1, 4.2.99.2
   O-phosphonato-L-homoserine(2-) + H2O <=> L-threonine zwitterion + phosphate  (intracellular)
   Genes: Tpau_1231 or MetaCyc_GI2W_1240_MONOMER

29. L-threonine:NAD+ oxidoreductase, EC 1.1.1.103
   2 H(+) + NADH(2-) + L-2-amino-3-oxobutanoate <=> L-threonine zwitterion + NAD(+)  (intracellular)

30. glycine:oxygen oxidoreductase (deaminating), EC 1.4.3.19, 1.4.3.3
   H2O + glycine + dioxygen <=> NH4(+) + hydrogen peroxide + glyoxylate  (intracellular)
   Genes: Tpau_3499 or MetaCyc_GI2W_3789_MONOMER

31. Glycine:ferricytochrome-c oxidoreductase (deaminating), EC 1.4.2.1
   H2O + 2 ferricytochrome c + glycine <=> 2 H(+) + NH4(+) + 2 ferrocytochrome c + glyoxylate  (intracellular)
   Genes: Tpau_3499

32. Glycine:2-oxoglutarate aminotransferase, EC 2.6.1.4, 2.6.1.44
   2-oxoglutarate + glycine <=> glyoxylate + L-glutamate  (intracellular)
   Genes: Tpau_3499

33. 3-Phosphoserine:2-oxoglutarate aminotransferase, EC 2.6.1.52
   2-oxoglutarate + O-phospho-L-serine <=> 3-phospho-hydroxypyruvate + L-glutamate  (intracellular)
   Genes: Tpau_0847 or MetaCyc_GI2W_855_MONOMER

34. aminoacetone:oxygen oxidoreductase(deaminating), EC 1.4.3.21, 1.4.3.4
   NH4(+) + hydrogen peroxide + methylglyoxal <=> ammonioacetone + H2O + dioxygen  (intracellular)
   Genes: Tpau_2259

35. R08050, EC 1.14.11.-
   2-oxoglutarate + ectoine zwitterion + dioxygen <=> 5-hydroxyectoine + CO(2) + succinate(2-)  (intracellular)
   Genes: Tpau_3672

36. sarcosine:oxygen oxidoreductase (demethylating), EC 1.5.3.1
   H2O + sarcosine + dioxygen <=> hydrogen peroxide + glycine + formaldehyde  (intracellular)

37. L-cystathionine cysteine-lyase (deaminating; 2-oxobutanoate-forming), EC 4.4.1.1
   H2O + L-cystathionine dizwitterion <=> NH4(+) + 2-oxobutanoate + L-cysteine zwitterion  (intracellular)
   Genes: MetaCyc_GI2W_540_MONOMER

38. ATP:L-aspartate 4-phosphotransferase, EC 2.7.2.4
   ATP + L-aspartate(1-) <=> 4-phosphonato-L-aspartic acid(2-) + ADP  (intracellular)
   Genes: Tpau_3982 or MetaCyc_GI2W_4023_MONOMER

39. Creatine amidinohydrolase, EC 3.5.3.3
   H2O + creatine zwitterion <=> urea + sarcosine  (intracellular)
   Genes: MetaCyc_GI2W_4159_MONOMER

Genes: Tpau_0146, Tpau_0651, Tpau_1113, Tpau_2710, Tpau_2806, MetaCyc_GI2W_149_MONOMER, MetaCyc_GI2W_692_MONOMER, MetaCyc_GI2W_1121_MONOMER, MetaCyc_GI2W_2158_MONOMER, MetaCyc_GI2W_2737_MONOMER, MetaCyc_GI2W_2836_MONOMER, MetaCyc_GI2W_3696_MONOMER, Tpau_3672, Tpau_1555, MetaCyc_GI2W_1573_MONOMER, Tpau_1557, MetaCyc_GI2W_1575_MONOMER, Tpau_1556, Tpau_4113, MetaCyc_GI2W_1574_MONOMER, Tpau_2793, MetaCyc_GI2W_2823_MONOMER, Tpau_1529, MetaCyc_GI2W_1547_MONOMER, Tpau_1543, Tpau_2856, MetaCyc_GI2W_2889_MONOMER, Tpau_3152, MetaCyc_GI2W_1303_MONOMER, MetaCyc_GI2W_3186_MONOMER, Tpau_0921, Tpau_3982, MetaCyc_GI2W_4023_MONOMER, Tpau_0847, MetaCyc_GI2W_855_MONOMER, Tpau_2940, MetaCyc_GI2W_2973_MONOMER, Tpau_3130, Tpau_1523, MetaCyc_GI2W_3164_MONOMER, Tpau_1991, MetaCyc_GI2W_2011_MONOMER, MetaCyc_GI2W_929_MONOMER, Tpau_3499, MetaCyc_GI2W_3789_MONOMER, Tpau_1231, MetaCyc_GI2W_1240_MONOMER, Tpau_3981, MetaCyc_GI2W_4022_MONOMER, Tpau_0213, MetaCyc_GI2W_216_MONOMER, Tpau_1232, MetaCyc_GI2W_1241_MONOMER, Tpau_2334, Tpau_1230, MetaCyc_GI2W_1239_MONOMER, Tpau_2259, Tpau_0989, Tpau_2717, Tpau_3674, Tpau_3710, MetaCyc_GI2W_3751_MONOMER, Tpau_2054, Tpau_2055, MetaCyc_GI2W_2074_MONOMER, Tpau_2144, MetaCyc_GI2W_540_MONOMER, MetaCyc_GI2W_4159_MONOMER